Cardiolipin Biosynthesis CL(a-13:0/15:0/18:0/20:0) (SMP0678684)

Organism: Rattus norvegicus
Category: Metabolite Pathway / Metabolic
Propagated by homology from SMP0232041

Description
Cardiolipin (CL) is an important component of the inner mitochondrial membrane where it constitutes about 20% of the total lipid composition. It is essential for the optimal function of numerous enzymes that are involved in mitochondrial energy metabolism (Wikipedia). Cardiolipin biosynthesis occurs mainly in the mitochondria, but there also exists an alternative synthesis route for CDP-diacylglycerol that takes place in the endoplasmic reticulum. This second route may supplement this pathway. All membrane-localized enzymes are coloured dark green in the image. First, dihydroxyacetone phosphate (or glycerone phosphate) from glycolysis is used by the cytosolic enzyme glycerol-3-phosphate dehydrogenase [NAD(+)] to synthesize sn-glycerol 3-phosphate. Second, the mitochondrial outer membrane enzyme glycerol-3-phosphate acyltransferase esterifies an acyl-group to the sn-1 position of sn-glycerol 3-phosphate to form 1-acyl-sn-glycerol 3-phosphate (lysophosphatidic acid or LPA). Third, the enzyme 1-acyl-sn-glycerol-3-phosphate acyltransferase converts LPA into phosphatidic acid (PA or 1,2-diacyl-sn-glycerol 3-phosphate) by esterifying an acyl-group to the sn-2 position of the glycerol backbone. PA is then transferred to the inner mitochondrial membrane to continue cardiolipin synthesis. Fourth, magnesium-dependent phosphatidate cytidylyltransferase catalyzes the conversion of PA into CDP-diacylglycerol. Fifth, CDP-diacylglycerol--glycerol-3-phosphate 3-phosphatidyltransferase synthesizes phosphatidylglycerophosphate (PGP). Sixth, phosphatidylglycerophosphatase and protein-tyrosine phosphatase dephosphorylates PGP to form phosphatidylglycerol (PG). Last, cardiolipin synthase catalyzes the synthesis of cardiolipin by transferring a phosphatidyl group from a second CDP-diacylglycerol to PG. It requires a divalent metal cation cofactor.

References
PMID 15057822, PMID 22673903, PMID 15489334, PMID 15632090